One subsystem of ecModel_batch (SysBioChalmers/EnzymeConstrained_humanModels), a genome-scale metabolic model of Homo sapiens: 477 reactions and 55 genes (part 2 of 3).

reaction | equation | compartment | EC | gene rule | PMID
(No19) | pmet_HMR_1065 [cytosol] + 4.6296e-05 prot_Q4G176 [extracellular] → 9,10-epoxy-(6Z,12Z)-octadecadienoic acid [cytosol] + acetyl-CoA [cytosol] + AMP [cytosol] + H2O2 [cytosol] + NADH [cytosol] + PPi [cytosol] | several | - | ACSF3 | -
(No20) | pmet_HMR_1065 [cytosol] + 4.5612e-06 prot_Q9UHK6 [extracellular] → 9,10-epoxy-(6Z,12Z)-octadecadienoic acid [cytosol] + acetyl-CoA [cytosol] + AMP [cytosol] + H2O2 [cytosol] + NADH [cytosol] + PPi [cytosol] | several | - | AMACR | -
(No2) | 2.1786e-05 prot_P04798 [extracellular] + pmet_HMR_0950 [cytosol] → 11,12-EET [cytosol] + H2O [cytosol] + NADP+ [cytosol] | several | - | CYP1A1 | -
(No3) | 2.1786e-05 prot_Q7Z449 [extracellular] + pmet_HMR_0950 [cytosol] → 11,12-EET [cytosol] + H2O [cytosol] + NADP+ [cytosol] | several | - | CYP2U1 | -
(No4) | 2.1786e-05 prot_Q96SQ9 [extracellular] + pmet_HMR_0950 [cytosol] → 11,12-EET [cytosol] + H2O [cytosol] + NADP+ [cytosol] | several | - | CYP2S1 | -
(arm) | arachidonate + FADH2 + O2 → pmet_HMR_0951 | cytosol | - | CYP1B1 or CYP1A1 or CYP2U1 or CYP2S1 | -
(No1) | 2.2694e-06 prot_Q16678 [extracellular] + pmet_HMR_0951 [cytosol] → 11,12-EET [cytosol] + FAD [cytosol] + H2O [cytosol] | several | - | CYP1B1 | -
(No2) | 2.2694e-06 prot_P04798 [extracellular] + pmet_HMR_0951 [cytosol] → 11,12-EET [cytosol] + FAD [cytosol] + H2O [cytosol] | several | - | CYP1A1 | -
(No3) | 2.2694e-06 prot_Q7Z449 [extracellular] + pmet_HMR_0951 [cytosol] → 11,12-EET [cytosol] + FAD [cytosol] + H2O [cytosol] | several | - | CYP2U1 | -
(No4) | 2.2694e-06 prot_Q96SQ9 [extracellular] + pmet_HMR_0951 [cytosol] → 11,12-EET [cytosol] + FAD [cytosol] + H2O [cytosol] | several | - | CYP2S1 | -
(arm) | arachidonate + H+ + NADPH + O2 → pmet_HMR_0954 | cytosol | - | CYP1B1 or CYP1A1 or CYP2U1 or CYP2S1 | -
(No1) | 2.1786e-05 prot_Q16678 [extracellular] + pmet_HMR_0954 [cytosol] → 14,15-EET [cytosol] + H2O [cytosol] + NADP+ [cytosol] | several | - | CYP1B1 | -
(No1) | 14,15-EET [cytosol] + H2O [cytosol] + 0.00020745 prot_P07099 [extracellular] → 14,15-DHET [cytosol] | several | - | EPHX1 | -
(arm) | 14,15-EET + ATP + CoA + 2 H2O + NAD+ + O2 → pmet_HMR_1068 | cytosol | - | ACAA1 or HSD17B10 or HADHA or ACOX3 or ACOT7 or ACOT8 or ACOT2 or ECHS1 or SLC27A1 or HSD17B4 or HADHB or HADH or SLC27A3 or AASDH or ACOX1 or ACSF2 or SLC27A4 or ACAA2 or ACSF3 or AMACR | -
(No1) | 1.8769e-05 prot_P09110 [extracellular] + pmet_HMR_1068 [cytosol] → 12,13-epoxy-(6Z,9Z)-octadecadienoic acid [cytosol] + acetyl-CoA [cytosol] + AMP [cytosol] + H2O2 [cytosol] + NADH [cytosol] + PPi [cytosol] | several | - | ACAA1 | -
(arm) | 12,13-epoxy-(6Z,9Z)-octadecadienoic acid + ATP + CoA + 2 H2O + NAD+ + O2 → pmet_HMR_1069 | cytosol | - | ACAA1 or HSD17B10 or HADHA or ACOX3 or ACOT7 or ACOT8 or ACOT2 or ECHS1 or SLC27A1 or HSD17B4 or HADHB or HADH or SLC27A3 or AASDH or ACOX1 or ACSF2 or SLC27A4 or ACAA2 or ACSF3 or AMACR | -
(No1) | 1.8769e-05 prot_P09110 [extracellular] + pmet_HMR_1069 [cytosol] → 10,11-epoxy-(4Z,7Z)-hexadecadienoic acid [cytosol] + acetyl-CoA [cytosol] + AMP [cytosol] + 2 H+ [cytosol] + H2O2 [cytosol] + NADH [cytosol] + PPi [cytosol] | several | - | ACAA1 | -
(arm) | 10,11-epoxy-(4Z,7Z)-hexadecadienoic acid + ATP + CoA + H+ + 2 H2O + NAD+ + O2 → pmet_HMR_1070 | cytosol | - | ACAA1 or HSD17B10 or HADHA or ACOX3 or ACOT7 or ACOT8 or ACOT2 or ECHS1 or SLC27A1 or HSD17B4 or HADHB or HADH or SLC27A3 or AASDH or ACOX1 or ACSF2 or SLC27A4 or ACAA2 or ACSF3 or AMACR | -
(No1) | 1.8769e-05 prot_P09110 [extracellular] + pmet_HMR_1070 [cytosol] → 8,9-epoxy-(5Z)-tetradecenoic acid [cytosol] + acetyl-CoA [cytosol] + AMP [cytosol] + H2O2 [cytosol] + NADH [cytosol] + PPi [cytosol] | several | - | ACAA1 | -
(No2) | 1.5288e-07 prot_Q99714 [extracellular] + pmet_HMR_1070 [cytosol] → 8,9-epoxy-(5Z)-tetradecenoic acid [cytosol] + acetyl-CoA [cytosol] + AMP [cytosol] + H2O2 [cytosol] + NADH [cytosol] + PPi [cytosol] | several | - | HSD17B10 | -
(No3) | 2.3837e-06 prot_P40939 [extracellular] + pmet_HMR_1070 [cytosol] → 8,9-epoxy-(5Z)-tetradecenoic acid [cytosol] + acetyl-CoA [cytosol] + AMP [cytosol] + H2O2 [cytosol] + NADH [cytosol] + PPi [cytosol] | several | - | HADHA | -
(No4) | 12.8601 prot_O15254 [extracellular] + pmet_HMR_1070 [cytosol] → 8,9-epoxy-(5Z)-tetradecenoic acid [cytosol] + acetyl-CoA [cytosol] + AMP [cytosol] + H2O2 [cytosol] + NADH [cytosol] + PPi [cytosol] | several | - | ACOX3 | -
(No5) | 8.4175e-07 prot_O00154 [extracellular] + pmet_HMR_1070 [cytosol] → 8,9-epoxy-(5Z)-tetradecenoic acid [cytosol] + acetyl-CoA [cytosol] + AMP [cytosol] + H2O2 [cytosol] + NADH [cytosol] + PPi [cytosol] | several | - | ACOT7 | -
(No6) | 1.5964e-07 prot_O14734 [extracellular] + pmet_HMR_1070 [cytosol] → 8,9-epoxy-(5Z)-tetradecenoic acid [cytosol] + acetyl-CoA [cytosol] + AMP [cytosol] + H2O2 [cytosol] + NADH [cytosol] + PPi [cytosol] | several | - | ACOT8 | -
(No7) | 8.4175e-07 prot_P49753 [extracellular] + pmet_HMR_1070 [cytosol] → 8,9-epoxy-(5Z)-tetradecenoic acid [cytosol] + acetyl-CoA [cytosol] + AMP [cytosol] + H2O2 [cytosol] + NADH [cytosol] + PPi [cytosol] | several | - | ACOT2 | -
(No8) | 4.9017e-08 prot_P30084 [extracellular] + pmet_HMR_1070 [cytosol] → 8,9-epoxy-(5Z)-tetradecenoic acid [cytosol] + acetyl-CoA [cytosol] + AMP [cytosol] + H2O2 [cytosol] + NADH [cytosol] + PPi [cytosol] | several | - | ECHS1 | -
(No9) | 4.6296e-05 prot_Q6PCB7 [extracellular] + pmet_HMR_1070 [cytosol] → 8,9-epoxy-(5Z)-tetradecenoic acid [cytosol] + acetyl-CoA [cytosol] + AMP [cytosol] + H2O2 [cytosol] + NADH [cytosol] + PPi [cytosol] | several | - | SLC27A1 | -
(No10) | 1.4172e-06 prot_P51659 [extracellular] + pmet_HMR_1070 [cytosol] → 8,9-epoxy-(5Z)-tetradecenoic acid [cytosol] + acetyl-CoA [cytosol] + AMP [cytosol] + H2O2 [cytosol] + NADH [cytosol] + PPi [cytosol] | several | - | HSD17B4 | -
(No11) | 1.8769e-05 prot_P55084 [extracellular] + pmet_HMR_1070 [cytosol] → 8,9-epoxy-(5Z)-tetradecenoic acid [cytosol] + acetyl-CoA [cytosol] + AMP [cytosol] + H2O2 [cytosol] + NADH [cytosol] + PPi [cytosol] | several | - | HADHB | -
(No12) | 1.5288e-07 prot_Q16836 [extracellular] + pmet_HMR_1070 [cytosol] → 8,9-epoxy-(5Z)-tetradecenoic acid [cytosol] + acetyl-CoA [cytosol] + AMP [cytosol] + H2O2 [cytosol] + NADH [cytosol] + PPi [cytosol] | several | - | HADH | -
(No13) | 4.6296e-05 prot_Q5K4L6 [extracellular] + pmet_HMR_1070 [cytosol] → 8,9-epoxy-(5Z)-tetradecenoic acid [cytosol] + acetyl-CoA [cytosol] + AMP [cytosol] + H2O2 [cytosol] + NADH [cytosol] + PPi [cytosol] | several | - | SLC27A3 | -
(No14) | 4.6296e-05 prot_Q4L235 [extracellular] + pmet_HMR_1070 [cytosol] → 8,9-epoxy-(5Z)-tetradecenoic acid [cytosol] + acetyl-CoA [cytosol] + AMP [cytosol] + H2O2 [cytosol] + NADH [cytosol] + PPi [cytosol] | several | - | AASDH | -
(No15) | 12.8601 prot_Q15067 [extracellular] + pmet_HMR_1070 [cytosol] → 8,9-epoxy-(5Z)-tetradecenoic acid [cytosol] + acetyl-CoA [cytosol] + AMP [cytosol] + H2O2 [cytosol] + NADH [cytosol] + PPi [cytosol] | several | - | ACOX1 | -
(No16) | 4.6296e-05 prot_Q96CM8 [extracellular] + pmet_HMR_1070 [cytosol] → 8,9-epoxy-(5Z)-tetradecenoic acid [cytosol] + acetyl-CoA [cytosol] + AMP [cytosol] + H2O2 [cytosol] + NADH [cytosol] + PPi [cytosol] | several | - | ACSF2 | -
(No17) | 4.6296e-05 prot_Q6P1M0 [extracellular] + pmet_HMR_1070 [cytosol] → 8,9-epoxy-(5Z)-tetradecenoic acid [cytosol] + acetyl-CoA [cytosol] + AMP [cytosol] + H2O2 [cytosol] + NADH [cytosol] + PPi [cytosol] | several | - | SLC27A4 | -
(No18) | 1.8769e-05 prot_P42765 [extracellular] + pmet_HMR_1070 [cytosol] → 8,9-epoxy-(5Z)-tetradecenoic acid [cytosol] + acetyl-CoA [cytosol] + AMP [cytosol] + H2O2 [cytosol] + NADH [cytosol] + PPi [cytosol] | several | - | ACAA2 | -
(No19) | 4.6296e-05 prot_Q4G176 [extracellular] + pmet_HMR_1070 [cytosol] → 8,9-epoxy-(5Z)-tetradecenoic acid [cytosol] + acetyl-CoA [cytosol] + AMP [cytosol] + H2O2 [cytosol] + NADH [cytosol] + PPi [cytosol] | several | - | ACSF3 | -
(No20) | 4.5612e-06 prot_Q9UHK6 [extracellular] + pmet_HMR_1070 [cytosol] → 8,9-epoxy-(5Z)-tetradecenoic acid [cytosol] + acetyl-CoA [cytosol] + AMP [cytosol] + H2O2 [cytosol] + NADH [cytosol] + PPi [cytosol] | several | - | AMACR | -
(No2) | 1.5288e-07 prot_Q99714 [extracellular] + pmet_HMR_1069 [cytosol] → 10,11-epoxy-(4Z,7Z)-hexadecadienoic acid [cytosol] + acetyl-CoA [cytosol] + AMP [cytosol] + 2 H+ [cytosol] + H2O2 [cytosol] + NADH [cytosol] + PPi [cytosol] | several | - | HSD17B10 | -
(No3) | 2.3837e-06 prot_P40939 [extracellular] + pmet_HMR_1069 [cytosol] → 10,11-epoxy-(4Z,7Z)-hexadecadienoic acid [cytosol] + acetyl-CoA [cytosol] + AMP [cytosol] + 2 H+ [cytosol] + H2O2 [cytosol] + NADH [cytosol] + PPi [cytosol] | several | - | HADHA | -
(No4) | 12.8601 prot_O15254 [extracellular] + pmet_HMR_1069 [cytosol] → 10,11-epoxy-(4Z,7Z)-hexadecadienoic acid [cytosol] + acetyl-CoA [cytosol] + AMP [cytosol] + 2 H+ [cytosol] + H2O2 [cytosol] + NADH [cytosol] + PPi [cytosol] | several | - | ACOX3 | -
(No5) | 8.4175e-07 prot_O00154 [extracellular] + pmet_HMR_1069 [cytosol] → 10,11-epoxy-(4Z,7Z)-hexadecadienoic acid [cytosol] + acetyl-CoA [cytosol] + AMP [cytosol] + 2 H+ [cytosol] + H2O2 [cytosol] + NADH [cytosol] + PPi [cytosol] | several | - | ACOT7 | -
(No6) | 1.5964e-07 prot_O14734 [extracellular] + pmet_HMR_1069 [cytosol] → 10,11-epoxy-(4Z,7Z)-hexadecadienoic acid [cytosol] + acetyl-CoA [cytosol] + AMP [cytosol] + 2 H+ [cytosol] + H2O2 [cytosol] + NADH [cytosol] + PPi [cytosol] | several | - | ACOT8 | -
(No7) | 8.4175e-07 prot_P49753 [extracellular] + pmet_HMR_1069 [cytosol] → 10,11-epoxy-(4Z,7Z)-hexadecadienoic acid [cytosol] + acetyl-CoA [cytosol] + AMP [cytosol] + 2 H+ [cytosol] + H2O2 [cytosol] + NADH [cytosol] + PPi [cytosol] | several | - | ACOT2 | -
(No8) | 4.9017e-08 prot_P30084 [extracellular] + pmet_HMR_1069 [cytosol] → 10,11-epoxy-(4Z,7Z)-hexadecadienoic acid [cytosol] + acetyl-CoA [cytosol] + AMP [cytosol] + 2 H+ [cytosol] + H2O2 [cytosol] + NADH [cytosol] + PPi [cytosol] | several | - | ECHS1 | -
(No9) | 4.6296e-05 prot_Q6PCB7 [extracellular] + pmet_HMR_1069 [cytosol] → 10,11-epoxy-(4Z,7Z)-hexadecadienoic acid [cytosol] + acetyl-CoA [cytosol] + AMP [cytosol] + 2 H+ [cytosol] + H2O2 [cytosol] + NADH [cytosol] + PPi [cytosol] | several | - | SLC27A1 | -
(No10) | 1.4172e-06 prot_P51659 [extracellular] + pmet_HMR_1069 [cytosol] → 10,11-epoxy-(4Z,7Z)-hexadecadienoic acid [cytosol] + acetyl-CoA [cytosol] + AMP [cytosol] + 2 H+ [cytosol] + H2O2 [cytosol] + NADH [cytosol] + PPi [cytosol] | several | - | HSD17B4 | -
(No11) | 1.8769e-05 prot_P55084 [extracellular] + pmet_HMR_1069 [cytosol] → 10,11-epoxy-(4Z,7Z)-hexadecadienoic acid [cytosol] + acetyl-CoA [cytosol] + AMP [cytosol] + 2 H+ [cytosol] + H2O2 [cytosol] + NADH [cytosol] + PPi [cytosol] | several | - | HADHB | -
(No12) | 1.5288e-07 prot_Q16836 [extracellular] + pmet_HMR_1069 [cytosol] → 10,11-epoxy-(4Z,7Z)-hexadecadienoic acid [cytosol] + acetyl-CoA [cytosol] + AMP [cytosol] + 2 H+ [cytosol] + H2O2 [cytosol] + NADH [cytosol] + PPi [cytosol] | several | - | HADH | -
(No13) | 4.6296e-05 prot_Q5K4L6 [extracellular] + pmet_HMR_1069 [cytosol] → 10,11-epoxy-(4Z,7Z)-hexadecadienoic acid [cytosol] + acetyl-CoA [cytosol] + AMP [cytosol] + 2 H+ [cytosol] + H2O2 [cytosol] + NADH [cytosol] + PPi [cytosol] | several | - | SLC27A3 | -
(No14) | 4.6296e-05 prot_Q4L235 [extracellular] + pmet_HMR_1069 [cytosol] → 10,11-epoxy-(4Z,7Z)-hexadecadienoic acid [cytosol] + acetyl-CoA [cytosol] + AMP [cytosol] + 2 H+ [cytosol] + H2O2 [cytosol] + NADH [cytosol] + PPi [cytosol] | several | - | AASDH | -
(No15) | 12.8601 prot_Q15067 [extracellular] + pmet_HMR_1069 [cytosol] → 10,11-epoxy-(4Z,7Z)-hexadecadienoic acid [cytosol] + acetyl-CoA [cytosol] + AMP [cytosol] + 2 H+ [cytosol] + H2O2 [cytosol] + NADH [cytosol] + PPi [cytosol] | several | - | ACOX1 | -
(No16) | 4.6296e-05 prot_Q96CM8 [extracellular] + pmet_HMR_1069 [cytosol] → 10,11-epoxy-(4Z,7Z)-hexadecadienoic acid [cytosol] + acetyl-CoA [cytosol] + AMP [cytosol] + 2 H+ [cytosol] + H2O2 [cytosol] + NADH [cytosol] + PPi [cytosol] | several | - | ACSF2 | -
(No17) | 4.6296e-05 prot_Q6P1M0 [extracellular] + pmet_HMR_1069 [cytosol] → 10,11-epoxy-(4Z,7Z)-hexadecadienoic acid [cytosol] + acetyl-CoA [cytosol] + AMP [cytosol] + 2 H+ [cytosol] + H2O2 [cytosol] + NADH [cytosol] + PPi [cytosol] | several | - | SLC27A4 | -
(No18) | 1.8769e-05 prot_P42765 [extracellular] + pmet_HMR_1069 [cytosol] → 10,11-epoxy-(4Z,7Z)-hexadecadienoic acid [cytosol] + acetyl-CoA [cytosol] + AMP [cytosol] + 2 H+ [cytosol] + H2O2 [cytosol] + NADH [cytosol] + PPi [cytosol] | several | - | ACAA2 | -
(No19) | 4.6296e-05 prot_Q4G176 [extracellular] + pmet_HMR_1069 [cytosol] → 10,11-epoxy-(4Z,7Z)-hexadecadienoic acid [cytosol] + acetyl-CoA [cytosol] + AMP [cytosol] + 2 H+ [cytosol] + H2O2 [cytosol] + NADH [cytosol] + PPi [cytosol] | several | - | ACSF3 | -
(No20) | 4.5612e-06 prot_Q9UHK6 [extracellular] + pmet_HMR_1069 [cytosol] → 10,11-epoxy-(4Z,7Z)-hexadecadienoic acid [cytosol] + acetyl-CoA [cytosol] + AMP [cytosol] + 2 H+ [cytosol] + H2O2 [cytosol] + NADH [cytosol] + PPi [cytosol] | several | - | AMACR | -
(No2) | 1.5288e-07 prot_Q99714 [extracellular] + pmet_HMR_1068 [cytosol] → 12,13-epoxy-(6Z,9Z)-octadecadienoic acid [cytosol] + acetyl-CoA [cytosol] + AMP [cytosol] + H2O2 [cytosol] + NADH [cytosol] + PPi [cytosol] | several | - | HSD17B10 | -
(No3) | 2.3837e-06 prot_P40939 [extracellular] + pmet_HMR_1068 [cytosol] → 12,13-epoxy-(6Z,9Z)-octadecadienoic acid [cytosol] + acetyl-CoA [cytosol] + AMP [cytosol] + H2O2 [cytosol] + NADH [cytosol] + PPi [cytosol] | several | - | HADHA | -
(No4) | 12.8601 prot_O15254 [extracellular] + pmet_HMR_1068 [cytosol] → 12,13-epoxy-(6Z,9Z)-octadecadienoic acid [cytosol] + acetyl-CoA [cytosol] + AMP [cytosol] + H2O2 [cytosol] + NADH [cytosol] + PPi [cytosol] | several | - | ACOX3 | -
(No5) | 8.4175e-07 prot_O00154 [extracellular] + pmet_HMR_1068 [cytosol] → 12,13-epoxy-(6Z,9Z)-octadecadienoic acid [cytosol] + acetyl-CoA [cytosol] + AMP [cytosol] + H2O2 [cytosol] + NADH [cytosol] + PPi [cytosol] | several | - | ACOT7 | -
(No6) | 1.5964e-07 prot_O14734 [extracellular] + pmet_HMR_1068 [cytosol] → 12,13-epoxy-(6Z,9Z)-octadecadienoic acid [cytosol] + acetyl-CoA [cytosol] + AMP [cytosol] + H2O2 [cytosol] + NADH [cytosol] + PPi [cytosol] | several | - | ACOT8 | -
(No7) | 8.4175e-07 prot_P49753 [extracellular] + pmet_HMR_1068 [cytosol] → 12,13-epoxy-(6Z,9Z)-octadecadienoic acid [cytosol] + acetyl-CoA [cytosol] + AMP [cytosol] + H2O2 [cytosol] + NADH [cytosol] + PPi [cytosol] | several | - | ACOT2 | -
(No8) | 4.9017e-08 prot_P30084 [extracellular] + pmet_HMR_1068 [cytosol] → 12,13-epoxy-(6Z,9Z)-octadecadienoic acid [cytosol] + acetyl-CoA [cytosol] + AMP [cytosol] + H2O2 [cytosol] + NADH [cytosol] + PPi [cytosol] | several | - | ECHS1 | -
(No9) | 4.6296e-05 prot_Q6PCB7 [extracellular] + pmet_HMR_1068 [cytosol] → 12,13-epoxy-(6Z,9Z)-octadecadienoic acid [cytosol] + acetyl-CoA [cytosol] + AMP [cytosol] + H2O2 [cytosol] + NADH [cytosol] + PPi [cytosol] | several | - | SLC27A1 | -
(No10) | 1.4172e-06 prot_P51659 [extracellular] + pmet_HMR_1068 [cytosol] → 12,13-epoxy-(6Z,9Z)-octadecadienoic acid [cytosol] + acetyl-CoA [cytosol] + AMP [cytosol] + H2O2 [cytosol] + NADH [cytosol] + PPi [cytosol] | several | - | HSD17B4 | -
(No11) | 1.8769e-05 prot_P55084 [extracellular] + pmet_HMR_1068 [cytosol] → 12,13-epoxy-(6Z,9Z)-octadecadienoic acid [cytosol] + acetyl-CoA [cytosol] + AMP [cytosol] + H2O2 [cytosol] + NADH [cytosol] + PPi [cytosol] | several | - | HADHB | -
(No12) | 1.5288e-07 prot_Q16836 [extracellular] + pmet_HMR_1068 [cytosol] → 12,13-epoxy-(6Z,9Z)-octadecadienoic acid [cytosol] + acetyl-CoA [cytosol] + AMP [cytosol] + H2O2 [cytosol] + NADH [cytosol] + PPi [cytosol] | several | - | HADH | -
(No13) | 4.6296e-05 prot_Q5K4L6 [extracellular] + pmet_HMR_1068 [cytosol] → 12,13-epoxy-(6Z,9Z)-octadecadienoic acid [cytosol] + acetyl-CoA [cytosol] + AMP [cytosol] + H2O2 [cytosol] + NADH [cytosol] + PPi [cytosol] | several | - | SLC27A3 | -
(No14) | 4.6296e-05 prot_Q4L235 [extracellular] + pmet_HMR_1068 [cytosol] → 12,13-epoxy-(6Z,9Z)-octadecadienoic acid [cytosol] + acetyl-CoA [cytosol] + AMP [cytosol] + H2O2 [cytosol] + NADH [cytosol] + PPi [cytosol] | several | - | AASDH | -
(No15) | 12.8601 prot_Q15067 [extracellular] + pmet_HMR_1068 [cytosol] → 12,13-epoxy-(6Z,9Z)-octadecadienoic acid [cytosol] + acetyl-CoA [cytosol] + AMP [cytosol] + H2O2 [cytosol] + NADH [cytosol] + PPi [cytosol] | several | - | ACOX1 | -
(No16) | 4.6296e-05 prot_Q96CM8 [extracellular] + pmet_HMR_1068 [cytosol] → 12,13-epoxy-(6Z,9Z)-octadecadienoic acid [cytosol] + acetyl-CoA [cytosol] + AMP [cytosol] + H2O2 [cytosol] + NADH [cytosol] + PPi [cytosol] | several | - | ACSF2 | -
(No17) | 4.6296e-05 prot_Q6P1M0 [extracellular] + pmet_HMR_1068 [cytosol] → 12,13-epoxy-(6Z,9Z)-octadecadienoic acid [cytosol] + acetyl-CoA [cytosol] + AMP [cytosol] + H2O2 [cytosol] + NADH [cytosol] + PPi [cytosol] | several | - | SLC27A4 | -
(No18) | 1.8769e-05 prot_P42765 [extracellular] + pmet_HMR_1068 [cytosol] → 12,13-epoxy-(6Z,9Z)-octadecadienoic acid [cytosol] + acetyl-CoA [cytosol] + AMP [cytosol] + H2O2 [cytosol] + NADH [cytosol] + PPi [cytosol] | several | - | ACAA2 | -
(No19) | 4.6296e-05 prot_Q4G176 [extracellular] + pmet_HMR_1068 [cytosol] → 12,13-epoxy-(6Z,9Z)-octadecadienoic acid [cytosol] + acetyl-CoA [cytosol] + AMP [cytosol] + H2O2 [cytosol] + NADH [cytosol] + PPi [cytosol] | several | - | ACSF3 | -
(No20) | 4.5612e-06 prot_Q9UHK6 [extracellular] + pmet_HMR_1068 [cytosol] → 12,13-epoxy-(6Z,9Z)-octadecadienoic acid [cytosol] + acetyl-CoA [cytosol] + AMP [cytosol] + H2O2 [cytosol] + NADH [cytosol] + PPi [cytosol] | several | - | AMACR | -
(No2) | 2.1786e-05 prot_P04798 [extracellular] + pmet_HMR_0954 [cytosol] → 14,15-EET [cytosol] + H2O [cytosol] + NADP+ [cytosol] | several | - | CYP1A1 | -
(No3) | 2.1786e-05 prot_Q7Z449 [extracellular] + pmet_HMR_0954 [cytosol] → 14,15-EET [cytosol] + H2O [cytosol] + NADP+ [cytosol] | several | - | CYP2U1 | -
(No4) | 2.1786e-05 prot_Q96SQ9 [extracellular] + pmet_HMR_0954 [cytosol] → 14,15-EET [cytosol] + H2O [cytosol] + NADP+ [cytosol] | several | - | CYP2S1 | -
(arm) | arachidonate + FADH2 + O2 → pmet_HMR_0955 | cytosol | - | CYP1B1 or CYP1A1 or CYP2U1 or CYP2S1 | -
(No1) | 2.2694e-06 prot_Q16678 [extracellular] + pmet_HMR_0955 [cytosol] → 14,15-EET [cytosol] + FAD [cytosol] + H2O [cytosol] | several | - | CYP1B1 | -
(No2) | 2.2694e-06 prot_P04798 [extracellular] + pmet_HMR_0955 [cytosol] → 14,15-EET [cytosol] + FAD [cytosol] + H2O [cytosol] | several | - | CYP1A1 | -
(No3) | 2.2694e-06 prot_Q7Z449 [extracellular] + pmet_HMR_0955 [cytosol] → 14,15-EET [cytosol] + FAD [cytosol] + H2O [cytosol] | several | - | CYP2U1 | -
(No4) | 2.2694e-06 prot_Q96SQ9 [extracellular] + pmet_HMR_0955 [cytosol] → 14,15-EET [cytosol] + FAD [cytosol] + H2O [cytosol] | several | - | CYP2S1 | -
(arm) | arachidonate + FADH2 + O2 → pmet_HMR_0956 | endoplasmic reticulum | - | CYP1B1 or CYP1A1 or CYP2U1 or CYP2S1 | -
(No1) | 2.2694e-06 prot_Q16678 [extracellular] + pmet_HMR_0956 [endoplasmic reticulum] → 14,15-EET [endoplasmic reticulum] + FAD [endoplasmic reticulum] + H2O [endoplasmic reticulum] | several | - | CYP1B1 | -
(No2) | 2.2694e-06 prot_P04798 [extracellular] + pmet_HMR_0956 [endoplasmic reticulum] → 14,15-EET [endoplasmic reticulum] + FAD [endoplasmic reticulum] + H2O [endoplasmic reticulum] | several | - | CYP1A1 | -
(No3) | 2.2694e-06 prot_Q7Z449 [extracellular] + pmet_HMR_0956 [endoplasmic reticulum] → 14,15-EET [endoplasmic reticulum] + FAD [endoplasmic reticulum] + H2O [endoplasmic reticulum] | several | - | CYP2U1 | -
(No4) | 2.2694e-06 prot_Q96SQ9 [extracellular] + pmet_HMR_0956 [endoplasmic reticulum] → 14,15-EET [endoplasmic reticulum] + FAD [endoplasmic reticulum] + H2O [endoplasmic reticulum] | several | - | CYP2S1 | -
(arm) | 5(S)-HPETE + 2 GSH → pmet_HMR_0963 | mitochondria | - | GPX7 or PRDX6 or GPX8 or GPX4 or GPX1 | -
(No1) | 1.3607e-06 prot_Q96SL4 [extracellular] + pmet_HMR_0963 [mitochondria] → 5(S)-HETE [mitochondria] + GSSG [mitochondria] + H2O [mitochondria] | several | - | GPX7 | -
Carbonyl Reductase (NADPH) (No1) | 5(S)-HETE [mitochondria] + NADP+ [mitochondria] + 1.1431e-06 prot_Q9BTZ2 [extracellular] → H+ [mitochondria] + NADPH [mitochondria] + 5-oxo-ETE [mitochondria] | several | - | DHRS4 | -
Arachidonate 12-Lipoxygenase | O2 + 2 5-oxo-ETE → 2 5-oxo-12-HETE | mitochondria | 1.13.11.31 | - | -
Carbonyl Reductase (NADPH) (reversible) (No1) | H+ [mitochondria] + NADPH [mitochondria] + 5-oxo-12-HETE [mitochondria] + 1.5518e-06 prot_Q9BTZ2 [extracellular] → leukotriene B4 [mitochondria] + NADP+ [mitochondria] | several | - | DHRS4 | -
Carbonyl Reductase (NADPH) (No1) | leukotriene B4 [mitochondria] + NADP+ [mitochondria] + 1.1431e-06 prot_Q9BTZ2 [extracellular] → H+ [mitochondria] + NADPH [mitochondria] + 5-oxo-12-HETE [mitochondria] | several | - | DHRS4 | -
Carbonyl Reductase (NADPH) (reversible) (No1) | H+ [mitochondria] + NADPH [mitochondria] + 5-oxo-ETE [mitochondria] + 1.5518e-06 prot_Q9BTZ2 [extracellular] → 5(S)-HETE [mitochondria] + NADP+ [mitochondria] | several | - | DHRS4 | -
(No2) | 1.3275e-08 prot_P30041 [extracellular] + pmet_HMR_0963 [mitochondria] → 5(S)-HETE [mitochondria] + GSSG [mitochondria] + H2O [mitochondria] | several | - | PRDX6 | -
(No3) | 1.3607e-06 prot_Q8TED1 [extracellular] + pmet_HMR_0963 [mitochondria] → 5(S)-HETE [mitochondria] + GSSG [mitochondria] + H2O [mitochondria] | several | - | GPX8 | -
(No4) | 3.0525e-06 prot_P36969 [extracellular] + pmet_HMR_0963 [mitochondria] → 5(S)-HETE [mitochondria] + GSSG [mitochondria] + H2O [mitochondria] | several | - | GPX4 | -
(No5) | 1.3607e-06 prot_P07203 [extracellular] + pmet_HMR_0963 [mitochondria] → 5(S)-HETE [mitochondria] + GSSG [mitochondria] + H2O [mitochondria] | several | - | GPX1 | -
(No1) | arachidonate [cytosol] + H+ [cytosol] + NADPH [cytosol] + O2 [cytosol] + 5.2659e-08 prot_P35354 [extracellular] → 15(R)-HETE [cytosol] + H2O [cytosol] + NADP+ [cytosol] | several | - | PTGS2 | -
(No1) | arachidonate [endoplasmic reticulum] + H+ [endoplasmic reticulum] + NADPH [endoplasmic reticulum] + O2 [endoplasmic reticulum] + 5.2659e-08 prot_P35354 [extracellular] → 15(R)-HETE [endoplasmic reticulum] + H2O [endoplasmic reticulum] + NADP+ [endoplasmic reticulum] | several | - | PTGS2 | -
(arm) | arachidonyl-CoA + H2O → pmet_HMR_3015 | peroxisome | - | ACOT7 or ACOT2 or PPT1 or PPT2 or EGFL8 | -
(No1) | 8.4175e-07 prot_O00154 [extracellular] + pmet_HMR_3015 [peroxisome] → arachidonate [peroxisome] + CoA [peroxisome] + H+ [peroxisome] | several | - | ACOT7 | -
(No1) | arachidonate [peroxisome] + H+ [peroxisome] + NADPH [peroxisome] + O2 [peroxisome] + 5.2659e-08 prot_P35354 [extracellular] → 15(R)-HETE [peroxisome] + H2O [peroxisome] + NADP+ [peroxisome] | several | - | PTGS2 | -
(No2) | 8.4175e-07 prot_P49753 [extracellular] + pmet_HMR_3015 [peroxisome] → arachidonate [peroxisome] + CoA [peroxisome] + H+ [peroxisome] | several | - | ACOT2 | -
(No3) | 2.442e-05 prot_P50897 [extracellular] + pmet_HMR_3015 [peroxisome] → arachidonate [peroxisome] + CoA [peroxisome] + H+ [peroxisome] | several | - | PPT1 | -
(No4) | 1.5964e-07 prot_Q9UMR5 [extracellular] + pmet_HMR_3015 [peroxisome] → arachidonate [peroxisome] + CoA [peroxisome] + H+ [peroxisome] | several | - | PPT2 | -
HMR 0979 | 5-oxo-12-HETE → 5-oxo-6-trans-LTB4 | cytosol | - | - | -
(reversible) | 5-oxo-6-trans-LTB4 → 5-oxo-12-HETE | cytosol | - | - | -
(reversible) (arm) | 5-oxo-12-HETE + H+ + NADPH → pmet_HMR_0980_REV | cytosol | - | DHRS4 or CBR1 or CBR3 | -
(reversible) (No1) | 1.5518e-06 prot_Q9BTZ2 [extracellular] + pmet_HMR_0980_REV [cytosol] → 5,12-DiHETE [cytosol] + NADP+ [cytosol] | several | - | DHRS4 | -
(arm) | 5,12-DiHETE + NADP+ → pmet_HMR_0980 | cytosol | - | DHRS4 or CBR1 or CBR3 | -
(No1) | 1.1431e-06 prot_Q9BTZ2 [extracellular] + pmet_HMR_0980 [cytosol] → 5-oxo-12-HETE [cytosol] + H+ [cytosol] + NADPH [cytosol] | several | - | DHRS4 | -
Carbonyl Reductase (NADPH) (reversible) (arm) | 5-oxo-12-HETE + H+ + NADPH → pmet_RE3470C_REV | cytosol | - | CBR1 or CBR3 | -
Carbonyl Reductase (NADPH) (reversible) (No1) | 1.5518e-06 prot_P16152 [extracellular] + pmet_RE3470C_REV [cytosol] → leukotriene B4 [cytosol] + NADP+ [cytosol] | several | - | CBR1 | -
Carbonyl Reductase (NADPH) (arm) | leukotriene B4 + NADP+ → pmet_RE3470C | cytosol | - | CBR1 or CBR3 | -
Carbonyl Reductase (NADPH) (No1) | 1.1431e-06 prot_P16152 [extracellular] + pmet_RE3470C [cytosol] → 5-oxo-12-HETE [cytosol] + H+ [cytosol] + NADPH [cytosol] | several | - | CBR1 | -
Carbonyl Reductase (NADPH) (No2) | 1.1431e-06 prot_O75828 [extracellular] + pmet_RE3470C [cytosol] → 5-oxo-12-HETE [cytosol] + H+ [cytosol] + NADPH [cytosol] | several | - | CBR3 | -
Carbonyl Reductase (NADPH) (reversible) (No2) | 1.5518e-06 prot_O75828 [extracellular] + pmet_RE3470C_REV [cytosol] → leukotriene B4 [cytosol] + NADP+ [cytosol] | several | - | CBR3 | -
(No2) | 1.1431e-06 prot_P16152 [extracellular] + pmet_HMR_0980 [cytosol] → 5-oxo-12-HETE [cytosol] + H+ [cytosol] + NADPH [cytosol] | several | - | CBR1 | -
(No3) | 1.1431e-06 prot_O75828 [extracellular] + pmet_HMR_0980 [cytosol] → 5-oxo-12-HETE [cytosol] + H+ [cytosol] + NADPH [cytosol] | several | - | CBR3 | -
(reversible) (No2) | 1.5518e-06 prot_P16152 [extracellular] + pmet_HMR_0980_REV [cytosol] → 5,12-DiHETE [cytosol] + NADP+ [cytosol] | several | - | CBR1 | -
(reversible) (No3) | 1.5518e-06 prot_O75828 [extracellular] + pmet_HMR_0980_REV [cytosol] → 5,12-DiHETE [cytosol] + NADP+ [cytosol] | several | - | CBR3 | -
(arm) | 5(S)-HPETE + 2 GSH → pmet_HMR_0960 | cytosol | - | GPX7 or PRDX6 or GPX8 or GPX4 or GPX1 | -
(No1) | 1.3607e-06 prot_Q96SL4 [extracellular] + pmet_HMR_0960 [cytosol] → 5(S)-HETE [cytosol] + GSSG [cytosol] + H2O [cytosol] | several | - | GPX7 | -
(No1) | 5(S)-HETE [cytosol] + 2 H+ [cytosol] + O2 [cytosol] + 0.034722 prot_P09917 [extracellular] → 5,15-DiHETE [cytosol] + H2O [cytosol] | several | - | ALOX5 | -
(arm) | 5(S)-HETE + NADP+ → pmet_HMR_0973 | cytosol | - | DHRS4 or CBR1 or CBR3 | -
(No1) | 1.1431e-06 prot_Q9BTZ2 [extracellular] + pmet_HMR_0973 [cytosol] → 5-oxo-ETE [cytosol] + H+ [cytosol] + NADPH [cytosol] | several | - | DHRS4 | -
(reversible) (arm) | 5-oxo-ETE + H+ + NADPH → pmet_HMR_0973_REV | cytosol | - | DHRS4 or CBR1 or CBR3 | -
(reversible) (No1) | 1.5518e-06 prot_Q9BTZ2 [extracellular] + pmet_HMR_0973_REV [cytosol] → 5(S)-HETE [cytosol] + NADP+ [cytosol] | several | - | DHRS4 | -
(reversible) (No2) | 1.5518e-06 prot_P16152 [extracellular] + pmet_HMR_0973_REV [cytosol] → 5(S)-HETE [cytosol] + NADP+ [cytosol] | several | - | CBR1 | -
(reversible) (No3) | 1.5518e-06 prot_O75828 [extracellular] + pmet_HMR_0973_REV [cytosol] → 5(S)-HETE [cytosol] + NADP+ [cytosol] | several | - | CBR3 | -
(No2) | 1.1431e-06 prot_P16152 [extracellular] + pmet_HMR_0973 [cytosol] → 5-oxo-ETE [cytosol] + H+ [cytosol] + NADPH [cytosol] | several | - | CBR1 | -
(No3) | 1.1431e-06 prot_O75828 [extracellular] + pmet_HMR_0973 [cytosol] → 5-oxo-ETE [cytosol] + H+ [cytosol] + NADPH [cytosol] | several | - | CBR3 | -
(No2) | 1.3275e-08 prot_P30041 [extracellular] + pmet_HMR_0960 [cytosol] → 5(S)-HETE [cytosol] + GSSG [cytosol] + H2O [cytosol] | several | - | PRDX6 | -
(No3) | 1.3607e-06 prot_Q8TED1 [extracellular] + pmet_HMR_0960 [cytosol] → 5(S)-HETE [cytosol] + GSSG [cytosol] + H2O [cytosol] | several | - | GPX8 | -
(No4) | 3.0525e-06 prot_P36969 [extracellular] + pmet_HMR_0960 [cytosol] → 5(S)-HETE [cytosol] + GSSG [cytosol] + H2O [cytosol] | several | - | GPX4 | -
(No5) | 1.3607e-06 prot_P07203 [extracellular] + pmet_HMR_0960 [cytosol] → 5(S)-HETE [cytosol] + GSSG [cytosol] + H2O [cytosol] | several | - | GPX1 | -

Subsystem: Arachidonic acid metabolism